Alkaliphilus_0 (cgj-tang/MAMBO_MCMC_run): D-Glutamine and D-glutamate metabolism
Organism: Alkaliphilus metalliredigens QYMF
4 reactions and 5 genes.
The model file names no subsystems; reactions are grouped by the subsystem or pathway that their identifiers have in BiGG, VMH, KEGG or MetaCyc, so a group may be only a fragment of its pathway.

- ATP + L-Alanine + UDP-MurNAc -> ADP + Phosphate + H+ + UDP-N-acetylmuramoyl-L-alanine in the cytosol_0. UDP-N-acetylmuramate:L-alanine ligase (ADP-forming) (EC 6.3.2.8), encoded by fig|293826.6.peg.164.
- ATP + D-Glutamate + UDP-N-acetylmuramoyl-L-alanine -> ADP + Phosphate + H+ + UDP-N-acetylmuramoyl-L-alanyl-D-glutamate in the cytosol_0. UDP-N-acetylmuramoyl-L-alanine:D-glutamate ligase(ADP-forming) (EC 6.3.2.9), encoded by fig|293826.6.peg.2979.
- L-Glutamate <-> D-Glutamate in the cytosol_0. glutamate racemase (EC 5.1.1.3), encoded by (fig|293826.6.peg.1431) or (fig|293826.6.peg.2891).
- D-Glutamate <-> H2O + 5-Oxo-D-proline in the cytosol_0. D glutamate hydro lyase cyclizing 5 oxo D proline forming (EC 4.2.1.48), encoded by fig|293826.6.peg.681.